# De Novo Triacylglycerol Biosynthesis TG(20:0/20:5(5Z,8Z,11Z,14Z,17Z)/16:1(9Z)) (PW154668)

Organism: Bos taurus
Category: Metabolic
Propagated by homology from PW020288

## Summary
A triglyceride (TG, triacylglycerol, TAG, or triacylglyceride) is an ester derived from glycerol and three fatty acids. Triglycerides are the main constituents of body fat in humans and other animals, as well as vegetable fat. They are also present in the blood to enable the bidirectional transference of adipose fat and blood glucose from the liver, and are a major component of human skin oils. (Wikipedia) De novo biosynthesis of triglycerides is also known as the phosphatidic acid pathway, and it is mainly associated with the liver and adipose tissue. All membrane-localized enzymes are coloured dark green in the image. First, dihydroxyacetone phosphate (or glycerone phosphate) from glycolysis is used by the cytosolic enzyme glycerol-3-phosphate dehydrogenase [NAD(+)] to synthesize sn-glycerol 3-phosphate. Second, the mitochondrial outer membrane enzyme glycerol-3-phosphate acyltransferase esterifies an acyl-group to the sn-1 position of sn-glycerol 3-phosphate to form 1-acyl-sn-glycerol 3-phosphate (lysophosphatidic acid or LPA). The next three steps are localized to the endoplasmic reticulum membrane. The enzyme 1-acyl-sn-glycerol-3-phosphate acyltransferase converts LPA into phosphatidic acid (1,2-diacyl-sn-glycerol 3-phosphate) by esterifying an acyl-group to the sn-2 position of the glycerol backbone. Next, magnesium-dependent phosphatidate phosphatase catalyzes the conversion of phosphatidic acid into diacylglycerol. Last, the enzyme diacylglycerol O-acyltransferase synthesizes triacylglycerol from diacylglycerol and a fatty acyl-CoA.

## Reactions among these elements
1. Dihydroxyacetone phosphate + NADH => Glycerol 3-phosphate + NAD; catalyst: Glycerol-3-phosphate dehydrogenase [NAD(+)], cytoplasmic (GPD1)
2. Eicosanoyl-CoA + Glycerol 3-phosphate => Coenzyme A + LysoPA(20:0/0:0); catalyst: Glycerol-3-phosphate acyltransferase (GNPAT)
3. LysoPA(20:0/0:0) + Eicosapentaenoyl-CoA => Coenzyme A + PA(20:0/20:5(5Z,8Z,11Z,14Z,17Z)); catalyst: 1-Acyl-sn-glycerol-3-phosphate acyltransferase (AGPAT1)
4. PA(20:0/20:5(5Z,8Z,11Z,14Z,17Z)) + Water => DG(20:0/20:5(5Z,8Z,11Z,14Z,17Z)/0:0) + Phosphate; catalyst: Phosphatidate phosphatase
5. DG(20:0/20:5(5Z,8Z,11Z,14Z,17Z)/0:0) + Palmitoleyl-CoA => TG(20:0/20:5(5Z,8Z,11Z,14Z,17Z)/16:1(9Z)) + Coenzyme A; catalyst: Diacylglycerol O-acyltransferase

## Proteins
Glycerol-3-phosphate dehydrogenase [NAD(+)], cytoplasmic (GPD1, Q5EA88)

## Metabolites
Coenzyme A; DG(20:0/20:5(5Z,8Z,11Z,14Z,17Z)/0:0); Dihydroxyacetone phosphate; Eicosanoyl-CoA; Eicosapentaenoyl-CoA; Glycerol 3-phosphate; Hydrogen Ion; LysoPA(20:0/0:0); NAD; NADH; PA(20:0/20:5(5Z,8Z,11Z,14Z,17Z)); Palmitoleyl-CoA; Phosphate; TG(20:0/20:5(5Z,8Z,11Z,14Z,17Z)/16:1(9Z)); Water